AGORA2 Escherichia coli ATCC 700728: Taurine and hypotaurine metabolism
Organism: Escherichia coli ATCC 700728
3 reactions and 7 genes.

- L-cysteate(1-) + H+ → CO2 + Taurine in the cytosol. 3-Sulfoalanine Carboxy-Lyase (EC 4.1.1.15, 4.1.1.29), encoded by WP_032245423.1 or WP_000978640.1.
- L-arginine + Taurine ⇌ Ornithine + Taurocyamine in the cytosol. L-arginine:taurine amidinotransferase, encoded by BC33_RS09750 or BC33_RS18590 or BC33_RS22840 or BC33_RS02290.
- H2O + Hypotaurine + NAD+ ⇌ H+ + NADH + Taurine in the cytosol. Hypotaurine:NAD+ Oxidoreductase, encoded by WP_001691038.1.

Genes: WP_032245423.1, WP_000978640.1, BC33_RS09750, BC33_RS18590, BC33_RS22840, BC33_RS02290, WP_001691038.1